Methane metabolism in Symbiobacterium thermophilum IAM 14863
Subsystem of KBase model GCF_000009905.1, a genome-scale metabolic model of Symbiobacterium thermophilum IAM 14863. It holds 4 reactions and 4 genes.
The model file names no subsystems; reactions are grouped by the subsystem or pathway that their identifiers have in BiGG, VMH, KEGG or MetaCyc, so a group may be only a fragment of its pathway.

1. (2R)-O-phospho-3-sulfolactate sulfo-lyase, EC 4.4.1.19
   Phosphoenolpyruvate + Sulfite -> (2R)-Phosphosulfolactate  (cytosol)
   Genes: STH_RS13145

2. ATP:D-fructose-6-phosphate 1-phosphotransferase, EC 2.7.1.11
   ATP + D-fructose-6-phosphate <-> ADP + H+ + D-fructose-1,6-bisphosphate  (cytosol)
   Genes: STH_RS04325

3. D-Fructose-1,6-bisphosphate 1-phosphohydrolase, EC 3.1.3.11
   H2O + D-fructose-1,6-bisphosphate -> Phosphate + D-fructose-6-phosphate  (cytosol)
   Genes: STH_RS00380

4. D-fructose-1,6-bisphosphate D-glyceraldehyde-3-phosphate-lyase (glycerone-phosphate-forming), EC 4.1.2.13
   D-fructose-1,6-bisphosphate <-> Glycerone-phosphate + Glyceraldehyde3-phosphate  (cytosol)
   Genes: STH_RS13335